One subsystem of ipfasbml (Nexia23/Plasmodium_abs_FBA), a genome-scale metabolic model of Plasmodium falciparum 3D7: 8 reactions and 1 gene.

- CMP + H+ + O-1-Alk-1-enyl-2-acyl-sn-glycero-3-phosphoethanolamine <-> CDP-ethanolamine + 1-Alkenyl-2-acylglycerol in the endoplasmic_reticulum. rxn07261 (EC 2.7.8.1), encoded by CEPT.
- CDP-ethanolamine + 1-Alkyl-2-acylglycerol <-> CMP + H+ + 1-Alkyl-2-acylglycerophosphoethanolamine in the endoplasmic_reticulum. CDPethanolamine:1-alkyl-2-acylglycerol ethanolaminephosphotransferase (EC 2.7.8.1), encoded by CEPT.
- CDP-choline + 1-Alkyl-2-acetyl-sn-glycerol <-> CMP + 2-Acetyl-1-alkyl-sn-glycero-3-phosphocholine in the endoplasmic_reticulum. CDP-choline:1-alkyl-2-acetylglycerol cholinephosphotransferase (EC 2.7.8.2), encoded by CEPT.
- CDP-choline + 1-Alkyl-2-acylglycerol <-> CMP + 1-Radyl-2-acyl-sn-glycero-3-phosphocholine in the endoplasmic_reticulum. CDP-choline diglyceride phosphotransferase (EC 2.7.8.2), encoded by CEPT.
- CMP + H+ + O-1-Alk-1-enyl-2-acyl-sn-glycero-3-phosphoethanolamine <-> CDP-ethanolamine + 1-Alkenyl-2-acylglycerol in the cytoplasm. rxn07261 (EC 2.7.8.1), encoded by CEPT.
- CDP-ethanolamine + 1-Alkyl-2-acylglycerol <-> CMP + H+ + 1-Alkyl-2-acylglycerophosphoethanolamine in the cytoplasm. CDPethanolamine:1-alkyl-2-acylglycerol ethanolaminephosphotransferase (EC 2.7.8.1), encoded by CEPT.
- CDP-choline + 1-Alkyl-2-acetyl-sn-glycerol <-> CMP + 2-Acetyl-1-alkyl-sn-glycero-3-phosphocholine in the cytoplasm. CDP-choline:1-alkyl-2-acetylglycerol cholinephosphotransferase (EC 2.7.8.2), encoded by CEPT.
- CDP-choline + 1-Alkyl-2-acylglycerol <-> CMP + 1-Radyl-2-acyl-sn-glycero-3-phosphocholine in the cytoplasm. CDP-choline diglyceride phosphotransferase (EC 2.7.8.2), encoded by CEPT.

Subsystem: Ether lipid metabolism